AGORA2 Acinetobacter pittii D499: Fatty acid synthesis (part 1 of 2)
Organism: Acinetobacter pittii D499
136 reactions and 51 genes.

- 10-methyl-trans-undec-2-enoyl-ACP + H+ + NADH → 10-methyl-undecanoyl-ACP + NAD+ in the cytosol. 10-methyl-trans-undec-2-enoyl-ACPNAD+ oxidoreductase (A-specific) (EC 1.3.1.9), encoded by KOO_RS0117220.
- 10-methyl-undecanoyl-ACP + H+ + Malonyl-[acyl-carrier protein] → 12-methyl-3-oxo-tridecanoyl-ACP + acyl carrier protein + CO2 in the cytosol. 10-methyl-undecanoyl-ACPmalonyl-[acyl-carrier-protein] C-acyltransferase (decarboxylating) (EC 2.3.1.41), encoded by unknown gene and KOO_RS0113240.
- 12-methyl-3-oxo-tridecanoyl-ACP + H+ + NADPH ⇌ 12-methyl-3-hydroxy-tridecanoyl-ACP + NADP+ in the cytosol. 12-methyl-3-oxo-tridecanoyl-ACPNADP+ oxidoreductase (EC 1.1.1.100), encoded by KOO_RS0108200 or KOO_RS0101795 or KOO_RS0115700 or KOO_RS0109235 or KOO_RS0114555 or KOO_RS0104270 or KOO_RS0109460 or KOO_RS0112190 or KOO_RS0116810 or KOO_RS0112480.
- acyl carrier protein + CO2 + H2O + Myristoyl-ACP (n-C14:0ACP) + 2 NADP+ → Dodecanoyl-ACP (n-C12:0ACP) + 3 H+ + Malonyl-[acyl-carrier protein] + 2 NADPH in the cytosol. Fatty-acyl-ACP synthase (n-C14:0ACP), reversed, no gene assigned.
- Dodecanoyl-ACP (n-C12:0ACP) + H+ + Malonyl-[acyl-carrier protein] → 3-Oxotetradecanoyl-[acyl-carrier protein] + acyl carrier protein + CO2 in the cytosol. 3-oxoacyl-[acyl-carrier-protein] synthase (n-C14:0) (EC 2.3.1.41), encoded by (KOO_RS0113240 and unknown gene) or KOO_RS0115430 or WP_002118029.1.
- 3-Oxotetradecanoyl-[acyl-carrier protein] + H+ + NADPH ⇌ (R)-3-Hydroxytetradecanoyl-[acyl-carrier protein] + NADP+ in the cytosol. 3-oxoacyl-[acyl-carrier-protein] reductase (n-C14:0) (EC 1.1.1.100), encoded by KOO_RS0116810 or KOO_RS0109460 or KOO_RS0112190 or KOO_RS0104270 or KOO_RS0112480 or KOO_RS0101795 or KOO_RS0108200 or KOO_RS0109235 or KOO_RS0114555 or KOO_RS0115700.
- (R)-3-Hydroxytetradecanoyl-[acyl-carrier protein] → H2O + trans-Tetradec-2-enoyl-[acyl-carrier protein] in the cytosol. 3-hydroxyacyl-[acyl-carrier-protein] dehydratase (n-C14:0) (EC 4.2.1.59), no gene assigned.
- H+ + NADH + trans-Tetradec-2-enoyl-[acyl-carrier protein] → Myristoyl-ACP (n-C14:0ACP) + NAD+ in the cytosol. enoyl-[acyl-carrier-protein] reductase (NADH) (n-C14:0) (EC 1.3.1.9), encoded by KOO_RS0117220.
- H+ + Malonyl-[acyl-carrier protein] + Myristoyl-ACP (n-C14:0ACP) → 3-Oxohexadecanoyl-[acyl-carrier protein] + acyl carrier protein + CO2 in the cytosol. 3-oxoacyl-[acyl-carrier-protein] synthase (n-C16:0) (EC 2.3.1.41), encoded by (KOO_RS0113240 and unknown gene) or KOO_RS0115430 or WP_002118029.1.
- 3-Oxohexadecanoyl-[acyl-carrier protein] + H+ + NADPH ⇌ R-3-hydroxypalmitoyl-[acyl-carrier protein] + NADP+ in the cytosol. 3-oxoacyl-[acyl-carrier-protein] reductase (n-C16:0) (EC 1.1.1.100), encoded by KOO_RS0112480 or KOO_RS0116810 or KOO_RS0109460 or KOO_RS0112190 or KOO_RS0104270 or KOO_RS0114555 or KOO_RS0109235 or KOO_RS0115700 or KOO_RS0108200 or KOO_RS0101795.
- H+ + Malonyl-[acyl-carrier protein] + Octanoyl-ACP (n-C8:0ACP) → 3-Oxodecanoyl-[acyl-carrier protein] + acyl carrier protein + CO2 in the cytosol. 3-oxoacyl-[acyl-carrier-protein] synthase (n-C10:0) (EC 2.3.1.41), encoded by (KOO_RS0113240 and unknown gene) or KOO_RS0115430 or WP_002118029.1.
- 3-Oxodecanoyl-[acyl-carrier protein] + H+ + NADPH ⇌ (R)-3-Hydroxydecanoyl-[acyl-carrier protein] + NADP+ in the cytosol. 3-oxoacyl-[acyl-carrier-protein] reductase (n-C10:0) (EC 1.1.1.100), encoded by KOO_RS0108200 or KOO_RS0101795 or KOO_RS0115700 or KOO_RS0114555 or KOO_RS0109235 or KOO_RS0104270 or KOO_RS0109460 or KOO_RS0112190 or KOO_RS0116810 or KOO_RS0112480.
- (R)-3-Hydroxydecanoyl-[acyl-carrier protein] → H2O + trans-Dec-2-enoyl-[acyl-carrier protein] in the cytosol. 3-hydroxyacyl-[acyl-carrier-protein] dehydratase (n-C10:0) (EC 4.2.1.59), no gene assigned.
- H+ + NADH + trans-Dec-2-enoyl-[acyl-carrier protein] → Decanoyl-ACP (n-C10:0ACP) + NAD+ in the cytosol. enoyl-[acyl-carrier-protein] reductase (NADH) (n-C10:0) (EC 1.3.1.9), encoded by KOO_RS0117220.
- Decanoyl-ACP (n-C10:0ACP) + H+ + Malonyl-[acyl-carrier protein] → 3-Oxododecanoyl-[acyl-carrier protein] + acyl carrier protein + CO2 in the cytosol. 3-oxoacyl-[acyl-carrier-protein] synthase (n-C12:0) (EC 2.3.1.41), encoded by (unknown gene and KOO_RS0113240) or KOO_RS0115430 or WP_002118029.1.
- 3-Oxododecanoyl-[acyl-carrier protein] + H+ + NADPH ⇌ (R)-3-Hydroxydodecanoyl-[acyl-carrier protein] + NADP+ in the cytosol. 3-oxoacyl-[acyl-carrier-protein] reductase (n-C12:0) (EC 1.1.1.100), encoded by KOO_RS0109460 or KOO_RS0112190 or KOO_RS0116810 or KOO_RS0104270 or KOO_RS0112480 or KOO_RS0101795 or KOO_RS0108200 or KOO_RS0114555 or KOO_RS0109235 or KOO_RS0115700.
- (R)-3-Hydroxydodecanoyl-[acyl-carrier protein] → H2O + trans-Dodec-2-enoyl-[acyl-carrier protein] in the cytosol. 3-hydroxyacyl-[acyl-carrier-protein] dehydratase (n-C12:0) (EC 4.2.1.59), no gene assigned.
- H+ + NADH + trans-Dodec-2-enoyl-[acyl-carrier protein] → Dodecanoyl-ACP (n-C12:0ACP) + NAD+ in the cytosol. enoyl-[acyl-carrier-protein] reductase (NADH) (n-C12:0) (EC 1.3.1.9), encoded by KOO_RS0117220.
- 10-methyl-dodecanoyl-ACP + H+ + Malonyl-[acyl-carrier protein] → 12-methyl-3-oxo-tetra-decanoyl-ACP + acyl carrier protein + CO2 in the cytosol. 10-methyl-dodecanoyl-ACPmalonyl-[acyl-carrier-protein] C-acyltransferase (decarboxylating) (EC 2.3.1.41), encoded by unknown gene and KOO_RS0113240.
- 12-methyl-3-oxo-tetra-decanoyl-ACP + H+ + NADPH ⇌ 12-methyl-3-hydroxy-tetra-decanoyl-ACP + NADP+ in the cytosol. 12-methyl-3-oxo-tetra-decanoyl-ACPNADP+ oxidoreductase (EC 1.1.1.100), encoded by KOO_RS0108200 or KOO_RS0101795 or KOO_RS0109235 or KOO_RS0114555 or KOO_RS0115700 or KOO_RS0109460 or KOO_RS0112190 or KOO_RS0116810 or KOO_RS0104270 or KOO_RS0112480.
- 12-methyl-3-hydroxy-tetra-decanoyl-ACP → 12-methyl-trans-tetra-dec-2-enoyl-ACP + H2O in the cytosol. 12-methyl-3-hydroxy-tetra-decanoyl-ACP hydro-lyase (EC 4.2.1.59), no gene assigned.
- 12-methyl-trans-tetra-dec-2-enoyl-ACP + H+ + NADH → 12-methyl-tetra-decanoyl-ACP + NAD+ in the cytosol. 12-methyl-trans-tetra-dec-2-enoyl-ACPNAD+ oxidoreductase (A-specific) (EC 1.3.1.9), encoded by KOO_RS0117220.
- 12-methyl-tetra-decanoyl-ACP + H+ + Malonyl-[acyl-carrier protein] → 14-methyl-3-oxo-hexa-decanoyl-ACP + acyl carrier protein + CO2 in the cytosol. 12-methyl-tetra-decanoyl-ACPmalonyl-[acyl-carrier-protein] C-acyltransferase (decarboxylating) (EC 2.3.1.41), encoded by unknown gene and KOO_RS0113240.
- 14-methyl-3-oxo-hexa-decanoyl-ACP + H+ + NADPH ⇌ 14-methyl-3-hydroxy-hexa-decanoyl-ACP + NADP+ in the cytosol. 14-methyl-3-oxo-hexa-decanoyl-ACPNADP+ oxidoreductase (EC 1.1.1.100), encoded by KOO_RS0112480 or KOO_RS0104270 or KOO_RS0116810 or KOO_RS0109460 or KOO_RS0112190 or KOO_RS0115700 or KOO_RS0114555 or KOO_RS0109235 or KOO_RS0108200 or KOO_RS0101795.
- 14-methyl-3-hydroxy-hexa-decanoyl-ACP → 14-methyl-trans-hexa-dec-2-enoyl-ACP + H2O in the cytosol. 14-methyl-3-hydroxy-hexa-decanoyl-ACP hydro-lyase (EC 4.2.1.59), no gene assigned.
- 14-methyl-trans-hexa-dec-2-enoyl-ACP + H+ + NADH → 14-methyl-hexa-decanoyl-ACP + NAD+ in the cytosol. 14-methyl-trans-hexa-dec-2-enoyl-ACPNAD+ oxidoreductase (A-specific) (EC 1.3.1.9), encoded by KOO_RS0117220.
- 11-methyl-dodecanoyl-ACP + H+ + Malonyl-[acyl-carrier protein] → 13-methyl-3-oxo-tetra-decanoyl-ACP + acyl carrier protein + CO2 in the cytosol. 11-methyl-dodecanoyl-ACPmalonyl-[acyl-carrier-protein] C-acyltransferase (decarboxylating) (EC 2.3.1.41), encoded by unknown gene and KOO_RS0113240.
- 13-methyl-3-oxo-tetra-decanoyl-ACP + H+ + NADPH ⇌ 13-methyl-3-hydroxy-tetra-decanoyl-ACP + NADP+ in the cytosol. 13-methyl-3-oxo-tetra-decanoyl-ACPNADP+ oxidoreductase (EC 1.1.1.100), encoded by KOO_RS0104270 or KOO_RS0116810 or KOO_RS0109460 or KOO_RS0112190 or KOO_RS0112480 or KOO_RS0108200 or KOO_RS0101795 or KOO_RS0115700 or KOO_RS0114555 or KOO_RS0109235.
- 13-methyl-3-hydroxy-tetra-decanoyl-ACP → 13-methyl-trans-tetra-dec-2-enoyl-ACP + H2O in the cytosol. 13-methyl-3-hydroxy-tetra-decanoyl-ACP hydro-lyase (EC 4.2.1.59), no gene assigned.
- 13-methyl-trans-tetra-dec-2-enoyl-ACP + H+ + NADH → 13-methyl-tetra-decanoyl-ACP + NAD+ in the cytosol. 13-methyl-trans-tetra-dec-2-enoyl-ACPNAD+ oxidoreductase (A-specific) (EC 1.3.1.9), encoded by KOO_RS0117220.
- 13-methyl-tetra-decanoyl-ACP + H+ + Malonyl-[acyl-carrier protein] → 15-methyl-3-oxo-hexa-decanoyl-ACP + acyl carrier protein + CO2 in the cytosol. 13-methyl-tetra-decanoyl-ACPmalonyl-[acyl-carrier-protein] C-acyltransferase (decarboxylating) (EC 2.3.1.41), encoded by unknown gene and KOO_RS0113240.
- 15-methyl-3-oxo-hexa-decanoyl-ACP + H+ + NADPH ⇌ 15-methyl-3-hydroxy-hexa-decanoyl-ACP + NADP+ in the cytosol. 15-methyl-3-oxo-hexa-decanoyl-ACPNADP+ oxidoreductase (EC 1.1.1.100), encoded by KOO_RS0115700 or KOO_RS0109235 or KOO_RS0114555 or KOO_RS0101795 or KOO_RS0108200 or KOO_RS0112480 or KOO_RS0104270 or KOO_RS0112190 or KOO_RS0109460 or KOO_RS0116810.
- 15-methyl-3-hydroxy-hexa-decanoyl-ACP → 15-methyl-trans-hexa-dec-2-enoyl-ACP + H2O in the cytosol. 15-methyl-3-hydroxy-hexa-decanoyl-ACP hydro-lyase (EC 4.2.1.59), no gene assigned.
- 15-methyl-trans-hexa-dec-2-enoyl-ACP + H+ + NADH → 15-methyl-hexa-decanoyl-ACP + NAD+ in the cytosol. 15-methyl-trans-hexa-dec-2-enoyl-ACPNAD+ oxidoreductase (A-specific) (EC 1.3.1.9), encoded by KOO_RS0117220.
- 12-methyl-tridecanoyl-ACP + H+ + Malonyl-[acyl-carrier protein] → 14-methyl-3-oxo-pentadecanoyl-ACP + acyl carrier protein + CO2 in the cytosol. 12-methyl-tridecanoyl-ACPmalonyl-[acyl-carrier-protein] C-acyltransferase (decarboxylating) (EC 2.3.1.41), encoded by KOO_RS0113240 and unknown gene.
- 14-methyl-3-oxo-pentadecanoyl-ACP + H+ + NADPH ⇌ 14-methyl-3-hydroxy-pentadecanoyl-ACP + NADP+ in the cytosol. 14-methyl-3-oxo-pentadecanoyl-ACPNADP+ oxidoreductase (EC 1.1.1.100), encoded by KOO_RS0115700 or KOO_RS0109235 or KOO_RS0114555 or KOO_RS0101795 or KOO_RS0108200 or KOO_RS0112480 or KOO_RS0104270 or KOO_RS0116810 or KOO_RS0109460 or KOO_RS0112190.
- H+ + Malonyl-[acyl-carrier protein] + Palmitoyl-ACP (n-C16:0ACP) → 3-Oxooctadecanoyl-[acyl-carrier protein] + acyl carrier protein + CO2 in the cytosol. 3-oxoacyl-[acyl-carrier-protein] synthase (n-C18:0) (EC 2.3.1.41), encoded by unknown gene and KOO_RS0113240.
- 3-Oxooctadecanoyl-[acyl-carrier protein] + H+ + NADPH ⇌ (R)-3-Hydroxyoctadecanoyl-[acyl-carrier protein] + NADP+ in the cytosol. 3-oxoacyl-[acyl-carrier-protein] reductase (n-C18:0) (EC 1.1.1.100), encoded by KOO_RS0112480 or KOO_RS0104270 or KOO_RS0109460 or KOO_RS0112190 or KOO_RS0116810 or KOO_RS0115700 or KOO_RS0109235 or KOO_RS0114555 or KOO_RS0108200 or KOO_RS0101795.
- (R)-3-Hydroxyoctadecanoyl-[acyl-carrier protein] → H2O + trans-octadec-2-enoyl-[acyl-carrier protein] in the cytosol. 3-hydroxyacyl-[acyl-carrier-protein] dehydratase (n-C18:0) (EC 4.2.1.59), no gene assigned.
- H+ + NADH + trans-octadec-2-enoyl-[acyl-carrier protein] → NAD+ + Octadecanoyl-ACP (n-C18:0ACP) in the cytosol. enoyl-[acyl-carrier-protein] reductase (NADH) (n-C18:0) (EC 1.3.1.9), encoded by KOO_RS0117220.
- 2-methylpropionyl-ACP,isobutyryl-ACP + H+ + Malonyl-[acyl-carrier protein] → 4-methyl-3-oxo-pentanoyl-ACP + acyl carrier protein + CO2 in the cytosol. 2-methylpropionyl-ACPmalonyl-[acyl-carrier-protein] C-acyltransferase (decarboxylating) (EC 2.3.1.41), encoded by unknown gene and KOO_RS0113240.
- 4-methyl-3-oxo-pentanoyl-ACP + H+ + NADPH ⇌ 4-methyl-3-hydroxy-pentanoyl-ACP + NADP+ in the cytosol. 4-methyl-3-oxo-pentanoyl-ACPNADP+ oxidoreductase (EC 1.1.1.100), encoded by KOO_RS0101795 or KOO_RS0108200 or KOO_RS0115700 or KOO_RS0114555 or KOO_RS0109235 or KOO_RS0104270 or KOO_RS0109460 or KOO_RS0112190 or KOO_RS0116810 or KOO_RS0112480.
- 3-methylbutanoyl-ACP,isovaleryl-ACP + H+ + Malonyl-[acyl-carrier protein] → 5-methyl-3-oxo-hexanoyl-ACP + acyl carrier protein + CO2 in the cytosol. 3-methylbutanoyl-ACPmalonyl-[acyl-carrier-protein] C-acyltransferase (decarboxylating) (EC 2.3.1.41), encoded by KOO_RS0113240 and unknown gene.
- 5-methyl-3-oxo-hexanoyl-ACP + H+ + NADPH ⇌ 5-methyl-3-hydroxy-hexanoyl-ACP + NADP+ in the cytosol. 5-methyl-3-oxo-hexanoyl-ACPNADP+ oxidoreductase (EC 1.1.1.100), encoded by KOO_RS0101795 or KOO_RS0108200 or KOO_RS0115700 or KOO_RS0109235 or KOO_RS0114555 or KOO_RS0104270 or KOO_RS0116810 or KOO_RS0109460 or KOO_RS0112190 or KOO_RS0112480.
- 5-methyl-3-hydroxy-hexanoyl-ACP → 5-methyl-trans-hex-2-enoyl-ACP + H2O in the cytosol. 5-methyl-3-hydroxy-hexanoyl-ACP hydro-lyase (EC 4.2.1.59), no gene assigned.
- 5-methyl-trans-hex-2-enoyl-ACP + H+ + NADH → 5-methyl-hexanoyl-ACP + NAD+ in the cytosol. 5-methyl-trans-hex-2-enoyl-ACPNAD+ oxidoreductase (A-specific) (EC 1.3.1.9), encoded by KOO_RS0117220.
- 5-methyl-hexanoyl-ACP + H+ + Malonyl-[acyl-carrier protein] → 7-methyl-3-oxo-octanoyl-ACP + acyl carrier protein + CO2 in the cytosol. 5-methyl-hexanoyl-ACPmalonyl-[acyl-carrier-protein] C-acyltransferase (decarboxylating) (EC 2.3.1.41), encoded by KOO_RS0113240 and unknown gene.
- 7-methyl-3-oxo-octanoyl-ACP + H+ + NADPH ⇌ 7-methyl-3-hydroxy-octanoyl-ACP + NADP+ in the cytosol. 7-methyl-3-oxo-octanoyl-ACPNADP+ oxidoreductase (EC 1.1.1.100), encoded by KOO_RS0116810 or KOO_RS0109460 or KOO_RS0112190 or KOO_RS0104270 or KOO_RS0112480 or KOO_RS0108200 or KOO_RS0101795 or KOO_RS0114555 or KOO_RS0109235 or KOO_RS0115700.
- 7-methyl-3-hydroxy-octanoyl-ACP → 7-methyl-trans-oct-2-enoyl-ACP + H2O in the cytosol. 7-methyl-3-hydroxy-octanoyl-ACP hydro-lyase (EC 4.2.1.59), no gene assigned.
- 7-methyl-trans-oct-2-enoyl-ACP + H+ + NADH → 7-methyl-octanoyl-ACP + NAD+ in the cytosol. 7-methyl-trans-oct-2-enoyl-ACPNAD+ oxidoreductase (A-specific) (EC 1.3.1.9), encoded by KOO_RS0117220.
- 7-methyl-octanoyl-ACP + H+ + Malonyl-[acyl-carrier protein] → 9-methyl-3-oxo-decanoyl-ACP + acyl carrier protein + CO2 in the cytosol. 7-methyl-octanoyl-ACPmalonyl-[acyl-carrier-protein] C-acyltransferase (decarboxylating) (EC 2.3.1.41), encoded by KOO_RS0113240 and unknown gene.
- 9-methyl-3-oxo-decanoyl-ACP + H+ + NADPH ⇌ 9-methyl-3-hydroxy-decanoyl-ACP + NADP+ in the cytosol. 9-methyl-3-oxo-decanoyl-ACPNADP+ oxidoreductase (EC 1.1.1.100), encoded by KOO_RS0115700 or KOO_RS0114555 or KOO_RS0109235 or KOO_RS0101795 or KOO_RS0108200 or KOO_RS0112480 or KOO_RS0104270 or KOO_RS0109460 or KOO_RS0112190 or KOO_RS0116810.
- 9-methyl-3-hydroxy-decanoyl-ACP → 9-methyl-trans-dec-2-enoyl-ACP + H2O in the cytosol. 9-methyl-3-hydroxy-decanoyl-ACP hydro-lyase (EC 4.2.1.59), no gene assigned.
- 9-methyl-trans-dec-2-enoyl-ACP + H+ + NADH → 9-methyl-decanoyl-ACP + NAD+ in the cytosol. 9-methyl-trans-dec-2-enoyl-ACPNAD+ oxidoreductase (A-specific) (EC 1.3.1.9), encoded by KOO_RS0117220.
- 9-methyl-decanoyl-ACP + H+ + Malonyl-[acyl-carrier protein] → 11-methyl-3-oxo-dodecanoyl-ACP + acyl carrier protein + CO2 in the cytosol. 9-methyl-decanoyl-ACPmalonyl-[acyl-carrier-protein] C-acyltransferase (decarboxylating) (EC 2.3.1.41), encoded by unknown gene and KOO_RS0113240.
- 11-methyl-3-oxo-dodecanoyl-ACP + H+ + NADPH ⇌ 11-methyl-3-hydroxy-dodecanoyl-ACP + NADP+ in the cytosol. 11-methyl-3-oxo-dodecanoyl-ACPNADP+ oxidoreductase (EC 1.1.1.100), encoded by KOO_RS0104270 or KOO_RS0116810 or KOO_RS0109460 or KOO_RS0112190 or KOO_RS0112480 or KOO_RS0101795 or KOO_RS0108200 or KOO_RS0115700 or KOO_RS0109235 or KOO_RS0114555.
- 11-methyl-3-hydroxy-dodecanoyl-ACP → 11-methyl-trans-dodec-2-enoyl-ACP + H2O in the cytosol. 11-methyl-3-hydroxy-dodecanoyl-ACP hydro-lyase (EC 4.2.1.59), no gene assigned.
- 11-methyl-trans-dodec-2-enoyl-ACP + H+ + NADH → 11-methyl-dodecanoyl-ACP + NAD+ in the cytosol. 11-methyl-trans-dodec-2-enoyl-ACPNAD+ oxidoreductase (A-specific) (EC 1.3.1.9), encoded by KOO_RS0117220.
- 2-methylbutanoyl-ACP,2-methylbutyryl-ACP + H+ + Malonyl-[acyl-carrier protein] → 4-methyl-3-oxo-hexanoyl-ACP + acyl carrier protein + CO2 in the cytosol. 4-methyl-3-oxo-hexanoyl-ACPmalonyl-[acyl-carrier-protein] C-acyltransferase (decarboxylating) (EC 2.3.1.41), encoded by KOO_RS0113240 and unknown gene.
- 4-methyl-3-oxo-hexanoyl-ACP + H+ + NADPH ⇌ 4-methyl-3-hydroxy-hexanoyl-ACP + NADP+ in the cytosol. 4-methyl-3-oxo-hexanoyl-ACPNADP+ oxidoreductase (EC 1.1.1.100), encoded by KOO_RS0112190 or KOO_RS0109460 or KOO_RS0116810 or KOO_RS0104270 or KOO_RS0112480 or KOO_RS0108200 or KOO_RS0101795 or KOO_RS0114555 or KOO_RS0109235 or KOO_RS0115700.
- 4-methyl-3-hydroxy-hexanoyl-ACP → 4-methyl-trans-hex-2-enoyl-ACP + H2O in the cytosol. 4-methyl-3-hydroxy-hexanoyl-ACP hydro-lyase (EC 4.2.1.59), no gene assigned.
- 4-methyl-trans-hex-2-enoyl-ACP + H+ + NADH → 4-methyl-hexanoyl-ACP + NAD+ in the cytosol. 4-methyl-trans-hex-2-enoyl-ACPNAD+ oxidoreductase (A-specific) (EC 1.3.1.9), encoded by KOO_RS0117220.
- 4-methyl-hexanoyl-ACP + H+ + Malonyl-[acyl-carrier protein] → 6-methyl-3-oxo-octanoyl-ACP + acyl carrier protein + CO2 in the cytosol. 4-methyl-hexanoyl-ACPmalonyl-[acyl-carrier-protein] C-acyltransferase (decarboxylating) (EC 2.3.1.41), encoded by unknown gene and KOO_RS0113240.
- 6-methyl-3-oxo-octanoyl-ACP + H+ + NADPH ⇌ 6-methyl-3-hydroxy-octanoyl-ACP + NADP+ in the cytosol. 6-methyl-3-oxo-octanoyl-ACPNADP+ oxidoreductase (EC 1.1.1.100), encoded by KOO_RS0114555 or KOO_RS0109235 or KOO_RS0115700 or KOO_RS0101795 or KOO_RS0108200 or KOO_RS0112480 or KOO_RS0109460 or KOO_RS0112190 or KOO_RS0116810 or KOO_RS0104270.
- 6-methyl-3-hydroxy-octanoyl-ACP → 6-methyl-trans-oct-2-enoyl-ACP + H2O in the cytosol. 6-methyl-3-hydroxy-octanoyl-ACP hydro-lyase (EC 4.2.1.59), no gene assigned.
- 6-methyl-trans-oct-2-enoyl-ACP + H+ + NADH → 6-methyl-octanoyl-ACP + NAD+ in the cytosol. 6-methyl-trans-oct-2-enoyl-ACPNAD+ oxidoreductase (A-specific) (EC 1.3.1.9), encoded by KOO_RS0117220.
- 6-methyl-octanoyl-ACP + H+ + Malonyl-[acyl-carrier protein] → 8-methyl-3-oxo-decanoyl-ACP + acyl carrier protein + CO2 in the cytosol. 6-methyl-octanoyl-ACPmalonyl-[acyl-carrier-protein] C-acyltransferase (decarboxylating) (EC 2.3.1.41), encoded by unknown gene and KOO_RS0113240.
- 8-methyl-3-oxo-decanoyl-ACP + H+ + NADPH ⇌ 8-methyl-3-hydroxy-decanoyl-ACP + NADP+ in the cytosol. 8-methyl-3-oxo-decanoyl-ACPNADP+ oxidoreductase (EC 1.1.1.100), encoded by KOO_RS0101795 or KOO_RS0108200 or KOO_RS0115700 or KOO_RS0109235 or KOO_RS0114555 or KOO_RS0104270 or KOO_RS0112190 or KOO_RS0109460 or KOO_RS0116810 or KOO_RS0112480.
- 8-methyl-3-hydroxy-decanoyl-ACP → 8-methyl-trans-dec-2-enoyl-ACP + H2O in the cytosol. 8-methyl-3-hydroxy-decanoyl-ACP hydro-lyase (EC 4.2.1.59), no gene assigned.
- 8-methyl-trans-dec-2-enoyl-ACP + H+ + NADH → 8-methyl-decanoyl-ACP + NAD+ in the cytosol. 8-methyl-trans-dec-2-enoyl-ACPNAD+ oxidoreductase (A-specific) (EC 1.3.1.9), encoded by KOO_RS0117220.
- 8-methyl-decanoyl-ACP + H+ + Malonyl-[acyl-carrier protein] → 10-methyl-3-oxo-dodecanoyl-ACP + acyl carrier protein + CO2 in the cytosol. 8-methyl-decanoyl-ACPmalonyl-[acyl-carrier-protein] C-acyltransferase (decarboxylating) (EC 2.3.1.41), encoded by unknown gene and KOO_RS0113240.
- 10-methyl-3-oxo-dodecanoyl-ACP + H+ + NADPH ⇌ 10-methyl-3-hydroxy-dodecanoyl-ACP + NADP+ in the cytosol. 10-methyl-3-oxo-dodecanoyl-ACPNADP+ oxidoreductase (EC 1.1.1.100), encoded by KOO_RS0116810 or KOO_RS0109460 or KOO_RS0112190 or KOO_RS0104270 or KOO_RS0112480 or KOO_RS0101795 or KOO_RS0108200 or KOO_RS0109235 or KOO_RS0114555 or KOO_RS0115700.
- 10-methyl-3-hydroxy-dodecanoyl-ACP → 10-methyl-trans-dodec-2-enoyl-ACP + H2O in the cytosol. 10-methyl-3-hydroxy-dodecanoyl-ACP hydro-lyase (EC 4.2.1.59), no gene assigned.
- 10-methyl-trans-dodec-2-enoyl-ACP + H+ + NADH → 10-methyl-dodecanoyl-ACP + NAD+ in the cytosol. 10-methyl-trans-dodec-2-enoyl-ACPNAD+ oxidoreductase (A-specific) (EC 1.3.1.9), encoded by KOO_RS0117220.